Steroid hormone biosynthesis in an organism or community that the file does not name
Subsystem of Automatically generated model for Zebrafish-Skin-wt - Zebrafish-Skin-wt (SimonLammmm/ad-pd-retinoid), a genome-scale metabolic model of an organism or community that the file does not name. It holds 17 reactions.
The model file names no subsystems; reactions are grouped by the subsystem or pathway that their identifiers have in BiGG, VMH, KEGG or MetaCyc, so a group may be only a fragment of its pathway.

1. Estradiol-17beta:NAD+ 17-oxidoreductase [endoplasmic reticulum membrane], EC 1.1.1.62
   NAD+ + Estradiol c <=> NADH + H+ + Estrone c  (cytoplasm)
   KEGG R02352

2. [endoplasmic reticulum membrane], EC 1.14.14.1
   NADH + O2 + H+ + Estrone c => H2O + NAD+ + 2-Hydroxyestrone  (cytoplasm)
   KEGG R02354

3. [endoplasmic reticulum membrane], EC 1.14.14.1
   NADPH + O2 + H+ + Estrone c <=> H2O + NADP+ + 2-Hydroxyestrone  (cytoplasm)
   KEGG R02355

4. [endoplasmic reticulum membrane], EC 1.14.14.1
   NADPH + O2 + H+ + Estrone c => H2O + NADP+ + 16alpha-Hydroxyestrone  (cytoplasm)
   KEGG R02356

5. Estriol:NAD+ 17-oxidoreductase [endoplasmic reticulum membrane], EC 1.1.1.62
   NAD+ + Estriol c <=> NADH + H+ + 16alpha-Hydroxyestrone  (cytoplasm)
   KEGG R04681

6. Estradiol-17beta:NAD+ 17-oxidoreductase [mitochondrial inner membrane], EC 1.1.1.62
   NAD+ + Estradiol c <=> NADH + H+ + Estrone c  (mitochondrial matrix)
   KEGG R02352

7. Estradiol-17beta:NADP+ 17-oxidoreductase [mitochondrial inner membrane], EC 1.1.1.62
   NADP+ + Estradiol c <=> NADPH + H+ + Estrone c  (mitochondrial matrix)
   KEGG R02353

8. Cortisol:NAD+ 11-oxidoreductase [endoplasmic reticulum membrane], EC 1.1.1.146
   NAD+ [cytoplasm] + Crtsl c [membrane] => NADH [cytoplasm] + H+ [cytoplasm] + Cortsn r [membrane]
   KEGG R02834

9. Cortisol:NADP+ 11-oxidoreductase [endoplasmic reticulum membrane], EC 1.1.1.146
   NADP+ [cytoplasm] + Crtsl c [membrane] <=> NADPH [cytoplasm] + H+ [cytoplasm] + Cortsn r [membrane]
   KEGG R02836

10. [endoplasmic reticulum membrane], EC 1.14.14.1
   NADH + O2 + H+ + Estradiol c => H2O + NAD+ + 2-OH-Estradiol  (cytoplasm)
   KEGG R03088

11. [endoplasmic reticulum membrane], EC 1.14.14.1
   NADPH + O2 + H+ + Estradiol c <=> H2O + NADP+ + 2-OH-Estradiol  (cytoplasm)
   KEGG R03090

12. [endoplasmic reticulum membrane], EC 1.14.14.1
   NADH + O2 + H+ + Estradiol c <=> H2O + NAD+ + 2-OH-Estradiol  (endoplasmic reticulum lumen)
   KEGG R03088

13. [endoplasmic reticulum membrane], EC 1.14.14.1
   NADPH + O2 + H+ + Estradiol c <=> H2O + NADP+ + Estriol c  (cytoplasm)
   KEGG R03089

14. Estriol:NADP+ 17-oxidoreductase [endoplasmic reticulum membrane], EC 1.1.1.62
   NADP+ + Estriol c => NADPH + H+ + 16alpha-Hydroxyestrone  (cytoplasm)
   KEGG R04682

15. [endoplasmic reticulum membrane], EC 1.14.14.1
   NADPH + O2 + H+ + Estradiol c => H2O + NADP+ + 2-OH-Estradiol  (endoplasmic reticulum lumen)
   KEGG R03090

16. Estriol:NAD+ 17-oxidoreductase [mitochondrial inner membrane], EC 1.1.1.62
   NAD+ + Estriol c <=> NADH + H+ + 16alpha-Hydroxyestrone  (mitochondrial matrix)
   KEGG R04681

17. Estriol:NADP+ 17-oxidoreductase [mitochondrial inner membrane], EC 1.1.1.62
   NADP+ + Estriol c => NADPH + H+ + 16alpha-Hydroxyestrone  (mitochondrial matrix)
   KEGG R04682